SRR9219983.asm1 (Gibbons-Lab/2021_microbiome_course_data): Lysine metabolism
Organism: an organism or community that the file does not name
8 reactions and 5 genes.
The model file names no subsystems; reactions are grouped by the subsystem or pathway that their identifiers have in BiGG, VMH, KEGG or MetaCyc, so a group may be only a fragment of its pathway.

1. Cadaverine aminotranferase (DAPAT)
   1,5-Diaminopentane + 2-Oxoglutarate → L-Glutamate + H2O + H+ + Piperideine  (cytosol)

2. 5-aminopentanoate:2-oxoglutarate aminotransferase (APTNAT), EC 2.6.1.48
   5-Aminopentanoate + 2-Oxoglutarate ⇌ L-Glutamate + 5-Oxopentanoate  (cytosol)
   Genes: k141_89_60

3. Glutarate-semialdehyde:NAD+ oxidoreductase (OXPTNDH), EC 1.2.1.20
   H2O + NAD+ + 5-Oxopentanoate ⇌ Glutarate + 2 H+ + NADH  (cytosol)
   Genes: k141_40_23

4. Glutaryl-CoA synthetase (GLCOAS), EC 6.2.1.6
   ATP + CoA + Glutarate → ADP + Glutaryl-CoA mitochondria + Phosphate  (cytosol)

5. Piperideine dehydrogenase (PPRDNDH), EC 1.5.1
   2 H2O + NAD+ + Piperideine → 5-Aminopentanoate + H+ + NADH  (cytosol)
   Genes: k141_157_83

6. Lysine racemase (LYSRC), EC 5.1.1.5, 5.1.1.9
   L-Lysine ⇌ D-Lysine  (cytosol)
   Genes: k141_39_44

7. D Lysine2 oxoglutarate aminotransferase (DLYSOXGAT)
   2-Oxoglutarate + D-Lysine ⇌ 6-Amino-2-oxohexanoate + D-Glutamate  (cytosol)
   Genes: k141_168_36

8. D Lysinepyruvate aminotransferase (DLYSPYRAT)
   D-Lysine + Pyruvate ⇌ 6-Amino-2-oxohexanoate + D-Alanine  (cytosol)
   Genes: k141_168_36

Genes: k141_89_60, k141_168_36, k141_39_44, k141_40_23, k141_157_83